AGORA2 Salmonella enterica subsp enterica serovar Enteritidis str SL913: Fatty acid biosynthesis
Organism: Salmonella enterica subsp enterica serovar Enteritidis str SL913
3 reactions and 2 genes.

reaction | equation | compartment | EC | gene rule | PMID
HOPC4OR: 3-Hydroxy-OPC4-CoA :NAD+ Oxidoreductase | 3-Hydroxy-OPC4-CoA + NAD+ <=> 3-Oxo-OPC4-CoA + H+ + NADH | cytosol | - | SEEEL913_RS24360 or SEEEL913_RS36870 | -
HOPC6OR: 3-Hydroxy-OPC6-CoA:NAD+ Oxidoreductase | 3-Hydroxy-OPC6-CoA + NAD+ <=> 3-Oxo-OPC6-CoA + H+ + NADH | cytosol | - | SEEEL913_RS36870 or SEEEL913_RS24360 | -
HOPC8OR: 3-Hydroxy-OPC8-CoA:NAD+ Oxidoreductase | 3-Hydroxy-OPC8-CoA + NAD+ <=> 3-Oxo-OPC8-CoA + H+ + NADH | cytosol | - | SEEEL913_RS36870 or SEEEL913_RS24360 | -